Nitrogen cycle - Achromobacter sp. 77
KEGG pathway acho01310
Organism: Achromobacter sp. 77 (Prokaryotes > Bacteria > Betaproteobacteria > Achromobacter)
Genes are placed on KEGG's reference pathway by orthology. The organism may not use every step.
Only part of this genome's gene assignments is listed here.
Class: Pathway map

This map is essentially the same as map00910 Nitrogen metabolism, but an emphasis here is how chemical compounds are transformed as a biogeochemical cycle and how different microorganisms are involved in specific transformation processes represented by KEGG module M numbers. They include: nitrogen fixation of converting atmospheric nitrogen to ammonia by diazotrophs, such as Rhizobium and Klebsiella, nitrification or oxidation of ammonia to nitrite and nitrate by denitrifying bacteria, such as Nitrosospira, denitrification or reduction of nitrate ultimately to molecular nitrogen by denitrifying bacteria, such as Pseudomonas, dissimilatory nitrate reduction from nitrate to ammonia by many bacteria including Enterobacteria, and annamox or anaerobic ammonium oxidation for conversion of nitrite and ammonium ion directly to molecular nitrogen by certain Planctomycetota. In the nitrogen cycle, eukaryotes are involved only in the energy-consuming assimilatory nitrate reduction. More details of organism groups responsible for each transformation step can be viewed from Taxonomy mapping.

Dissimilatory nitrate reduction, nitrate => ammonia (module M00530, complete in this genome):
1) Nitrate => Nitrite. Nitrite + Acceptor + H2O <=> Nitrate + Reduced acceptor (R00798, EC 1.7.99.-). Catalysed by nitrate reductase / nitrite oxidoreductase, alpha subunit: H4P35_14370; nitrate reductase / nitrite oxidoreductase, beta subunit: narH (H4P35_14365); nitrate reductase gamma subunit: narI (H4P35_14355); nitrate reductase (cytochrome): napA (H4P35_09830). Alternatively: Nitrate + Hydroquinone <=> Nitrite + Quinone + H2O (R09497, EC 1.7.5.1). Catalysed by nitrate reductase / nitrite oxidoreductase, alpha subunit: H4P35_14370; nitrate reductase / nitrite oxidoreductase, beta subunit: narH; nitrate reductase gamma subunit: narI. Alternatively: 2 Ferrocytochrome + Nitrate <=> 2 Ferricytochrome + Nitrite + H2O (R03071, EC 1.9.6.1). Catalysed by nitrate reductase (cytochrome): napA.
2) Nitrite => Ammonia. Ammonia + 3 NAD+ + 2 H2O <=> Nitrite + 3 NADH + 3 H+ (R00787, EC 1.7.1.15, 1.7.1.4). Catalysed by nitrite reductase (NADH) large subunit: nirB (H4P35_15270); nitrite reductase (NADH) small subunit: nirD (H4P35_15275); nitrite reductase [NAD(P)H] large subunit: H4P35_20510.

Denitrification, nitrate => nitrogen (module M00529, partly present):
1) Nitrate => Nitrite. Reaction R00798 (H4P35_14370, narH, narI, napA), as in step 1 of module M00530.
- Alternative to step 1: Nitrate => Nitrite. Reaction R03071 (napA), as in step 1 of module M00530.
2) Nitrite => Nitric oxide. Nitric oxide + H2O + Ferricytochrome c <=> Nitrite + Ferrocytochrome c + H+ (R00783, EC 1.7.2.1). Catalysed by nitrite reductase (NO-forming): nirK (H4P35_09625). Alternatively: Nitric oxide + H2O + Oxidized azurin <=> Nitrite + Reduced azurin + H+ (R00785, EC 1.7.2.1). Catalysed by nitrite reductase (NO-forming): nirK.
3) Nitric oxide => Nitrous oxide. 2 Nitric oxide + 2 Ferrocytochrome c + 2 H+ <=> Nitrous oxide + 2 Ferricytochrome c + H2O (R00294, EC 1.7.2.5). Catalysed by nitric oxide reductase subunit B: H4P35_09610.
4) Nitrous oxide => Nitrogen. Nitrogen + 2 Ferricytochrome c + H2O <=> Nitrous oxide + 2 Ferrocytochrome c + 2 H+ (R02804, EC 1.7.2.4). Catalysed by nitrous-oxide reductase: nosZ (H4P35_17740).

Modules complete in this genome:
- Dissimilatory nitrate reduction, nitrate => ammonia (M00530)
